Oxidative Phosphorylation in Selenomonas ruminantium subsp lactilytica TAM6421
Subsystem of EMBL GEMs Selenomonas ruminantium subsp lactilytica TAM6421, a genome-scale metabolic model of Selenomonas ruminantium subsp lactilytica TAM6421. It holds 12 reactions and 10 genes.
The model file names no subsystems; reactions are grouped by the subsystem or pathway that their identifiers have in BiGG, VMH, KEGG or MetaCyc, so a group may be only a fragment of its pathway.

- Glycerol 3-phosphate + Ubiquinone-8 → Dihydroxyacetone phosphate + Ubiquinol-8 in the cytosol. Glycerol-3-phosphate dehydrogenase (ubiquinone-8), encoded by (WP_014423375.1 and WP_041914492.1) or (WP_014423374.1 and WP_014423375.1 and WP_041914492.1).
- Glycerol 3-phosphate + Menaquinone 8 → Dihydroxyacetone phosphate + Menaquinol 8 in the cytosol. Glycerol-3-phosphate dehydrogenase (menaquinone-8), encoded by (WP_014423375.1 and WP_041914492.1) or (WP_014423374.1 and WP_014423375.1 and WP_041914492.1).
- 2-Demethylmenaquinone 8 + Glycerol 3-phosphate → 2-Demethylmenaquinol 8 + Dihydroxyacetone phosphate in the cytosol. Glycerol-3-phosphate dehydrogenase (demethylmenaquinone-8) (EC 1.1.99.5), encoded by (WP_014423375.1 and WP_041914492.1) or (WP_014423374.1 and WP_014423375.1 and WP_041914492.1).
- 2 H+ [cytosol] + H2 [cytosol] + Ubiquinone-8 [cytosol] → Ubiquinol-8 [cytosol] + 2 H+ [extracellular space]. Hydrogenase (ubiquinone-8: 2 protons), encoded by WP_014423440.1 and WP_014423441.1 and WP_014423442.1.
- 2 H+ [cytosol] + H2 [cytosol] + Ubiquinone-8 [cytosol] → Ubiquinol-8 [cytosol] + 2 H+ [periplasm]. Hydrogenase (ubiquinone-8: 2 protons) (periplasm), encoded by WP_014423440.1 and WP_014423441.1 and WP_014423442.1.
- 2 H+ [cytosol] + H2 [cytosol] + Menaquinone 8 [cytosol] → Menaquinol 8 [cytosol] + 2 H+ [periplasm]. Hydrogenase (menaquinone8: 2 protons) (periplasm), encoded by WP_014423440.1 and WP_014423441.1 and WP_014423442.1.
- 2-Demethylmenaquinone 8 [cytosol] + 2 H+ [cytosol] + H2 [cytosol] → 2-Demethylmenaquinol 8 [cytosol] + 2 H+ [extracellular space]. Hydrogenase (Demethylmenaquinone-8: 2 protons) (EC 1.18.99.1), encoded by WP_014423440.1 and WP_014423441.1 and WP_014423442.1.
- 2-Demethylmenaquinone 8 [cytosol] + 2 H+ [cytosol] + H2 [cytosol] → 2-Demethylmenaquinol 8 [cytosol] + 2 H+ [periplasm]. Hydrogenase (Demethylmenaquinone-8: 2 protons) (periplasm) (EC 1.18.99.1), encoded by WP_014423440.1 and WP_014423441.1 and WP_014423442.1.
- H+ + Menaquinone 8 + NADH → Menaquinol 8 + NAD+ in the cytosol. NADH dehydrogenase (menaquinone-8 & 0 protons), encoded by WP_014425438.1.
- H+ + NADH + Ubiquinone-8 → NAD+ + Ubiquinol-8 in the cytosol. NADH dehydrogenase (ubiquinone-8 ), encoded by WP_014425438.1.
- 2-Demethylmenaquinone 8 + H+ + NADH → 2-Demethylmenaquinol 8 + NAD+ in the cytosol. NADH dehydrogenase (demethylmenaquinone-8 & 0 protons), encoded by WP_014425438.1.
- H+ + NADPH + Oxidized thioredoxin → NADP+ + Reduced thioredoxin in the cytosol. Thioredoxin reductase (NADPH) (EC 1.8.1.9), encoded by WP_014423541.1 or WP_014430968.1 or (WP_014423541.1 and WP_014425028.1).